One subsystem of K.pneumoniae_KPPR1 (kelwyres/Bactabolize), a genome-scale metabolic model of Klebsiella pneumoniae: 4 reactions and 3 genes.
The model file names no subsystems; reactions are grouped by the subsystem or pathway that their identifiers have in BiGG, VMH, KEGG or MetaCyc, so a group may be only a fragment of its pathway.

reaction | equation | compartment | EC | gene rule | PMID
R R  butanediol dehydrogenase | R R 2 3 Butanediol C4H10O2 + NAD+ <-> R Acetoin C4H8O2 + H+ + NADH | cytosol | 1.1.1.4 | - | -
Acetoin dehydrogenase | R Acetoin C4H8O2 + NAD+ -> Diacetyl C4H6O2 + H+ + NADH | cytosol | 1.1.1.303 | VK055_0406 | -
Acetoin dehydrogenase | R Acetoin C4H8O2 + NADP+ -> Diacetyl C4H6O2 + H+ + NADPH | cytosol | - | VK055_0406 | -
HCO3 equilibration reaction | CO2 + H2O <-> H+ + Bicarbonate | cytosol | 4.2.1.1 | VK055_0461 or yadF | -

Subsystem: Butanoate metabolism